. (ModelSEED/MicrobiomeNotebooks): Histidine metabolism
Organism: Desulfovibrio piger ATCC 29098
10 reactions and 10 genes.
The model file names no subsystems; reactions are grouped by the subsystem or pathway that their identifiers have in BiGG, VMH, KEGG or MetaCyc, so a group may be only a fragment of its pathway.

1. 5-Amino-2-oxopentanoate:2-oxoglutarate aminotransferase, EC 2.6.1.9
   2-Oxoglutarate + L-histidinol-phosphate <=> L-Glutamate + imidazole acetol-phosphate  (cytosol)
   Genes: OLCEDN_00200

2. 1-(5-phospho-D-ribosyl)-ATP:diphosphate phospho-alpha-D-ribosyl-transferase, EC 2.4.2.17
   ATP + PRPP => PPi + H+ + Phosphoribosyl-ATP  (cytosol)
   Genes: OLCEDN_09515 or OLCEDN_09515

3. Phosphoribosyl-ATP pyrophosphohydrolase, EC 3.6.1.31
   H2O + Phosphoribosyl-ATP => PPi + 2 H+ + Phosphoribosyl-AMP  (cytosol)

4. 1-(5-phospho-D-ribosyl)-AMP 1,6-hydrolase, EC 3.5.4.19
   H2O + Phosphoribosyl-AMP <=> phosphoribosylformiminoaicar-phosphate  (cytosol)
   Genes: OLCEDN_09510

5. N-(5'-Phospho-D-ribosylformimino)-5-amino-1- (5''-phospho-D-ribosyl)-4-imidazolecarboxamide ketol-isomerase, EC 5.3.1.16
   H+ + phosphoribosylformiminoaicar-phosphate <=> phosphoribulosylformimino-AICAR-phosphate  (cytosol)
   Genes: OLCEDN_07705

6. Imidazole-glycerol-3-phosphate synthase, EC 2.4.2.-, 4.1.3.-, 4.3.2.10
   L-Glutamine + phosphoribulosylformimino-AICAR-phosphate => L-Glutamate + 2 H+ + D-erythro-imidazol-glycerol-phosphate + AICAR  (cytosol)
   Genes: OLCEDN_10725 and OLCEDN_10730 and OLCEDN_10725

7. D-erythro-1-(Imidazol-4-yl)glycerol 3-phosphate hydro-lyase, EC 4.2.1.19
   D-erythro-imidazol-glycerol-phosphate => H2O + imidazole acetol-phosphate  (cytosol)
   Genes: OLCEDN_07695

8. L-Histidinol-phosphate phosphohydrolase, EC 3.1.3.15
   H2O + L-histidinol-phosphate => Phosphate + L-Histidinol  (cytosol)
   Genes: OLCEDN_08995 or OLCEDN_09420

9. L-Histidinol:NAD+ oxidoreductase, EC 1.1.1.23
   NAD + L-Histidinol <=> NADH + H+ + L-Histidinal  (cytosol)
   Genes: OLCEDN_06915

10. L-Histidinal:NAD+ oxidoreductase, EC 1.1.1.23
   H2O + NAD + L-Histidinal => NADH + 2 H+ + L-Histidine  (cytosol)
   Genes: OLCEDN_06915